Path2Models BMID000000141936: Aflatoxin biosynthesis
Organism: Propionibacterium acnes TypeIA2 P.acn33
1 reaction and 1 gene.
The model assigns no subsystems; reactions are grouped by the KEGG pathway of their KEGG reaction, so a group may be only a fragment of its pathway. Arrows are two-way because the pipeline did not curate directions.

reaction | equation | compartment | EC | gene rule | PMID
Acetyl-CoA:carbon-dioxide ligase (ADP-forming) | H(+) + malonyl-CoA(5-) + ADP + phosphate <-> acetyl-CoA(4-) + ATP + bicarbonate | intracellular | 6.4.1.2 | TIA2EST2_08365 | -